EMBL GEMs Oceanobacillus caeni HM6: Reactions with no subsystem
Organism: Oceanobacillus caeni HM6
23 reactions and 23 genes.

- NAD+ + 1-Propanol <=> H+ + NADH + Propanal in the cytosol. Alcohol dehydrogenase (propanol) (EC 1.1.1.202), encoded by WP_060668925.1.
- (S)-3-Hydroxydodecanoyl-CoA <=> H2O + Trans Dodec 2 enoyl CoA in the cytosol. 3 hydroxyacyl CoA dehydratase  3 hydroxydodecanoyl CoA, encoded by WP_047183684.1 or WP_060669177.1.
- Reduced FMN + NADP+ => FMN + H+ + NADPH in the cytosol. NAD(P)H-flavin oxidoreductase (EC 1.5.1.39), encoded by WP_047183932.1 or WP_060668415.1.
- Glutaredoxin (oxidized) + 2 Reduced glutathione => Glutaredoxin (reduced) + Oxidized glutathione in the cytosol. Glutaredoxin reductase (EC 1.8.4.2), encoded by WP_010648781.1.
- 2 Reduced glutathione + S-Sulfo-L-cysteine <=> L-Cysteine + Oxidized glutathione + H+ + Sulfite in the cytosol. SCYSSL, no gene assigned.
- L-Cysteine + O-Succinyl-L-homoserine => H+ + Succinate + L Cystathionine in the cytosol. O succinylhomoserine lyase  L cysteine, encoded by WP_060668514.1.
- H2O + L Cystathionine => 2-Oxobutanoate + L-Cysteine + Ammonium in the cytosol. Cystathionine g lyase, encoded by WP_060667848.1.
- 0.000215957 10-Formyltetrahydrofolate + 0.497466 L-Alanine + 0.000215957 S-Adenosyl-L-methionine + 0.286451 L-Arginine + 0.233442 L-Asparagine + 0.233442 L-Aspartate + 52.4155 ATP + 0.00504062 Calcium + 0.00504062 Chloride + 0.000557809 CoA + 9.68419e-05 Co2+ + 0.129292 CTP + 0.000686609 Cu2+ + 0.0886878 L-Cysteine + 0.0253397 DATP + 0.0261638 DCTP + 0.0261638 DGTP + 0.0253397 DTTP + 0.000215957 FAD + 0.00650293 Fe2+ + 0.00756142 Fe3+ + 0.254849 L-Glutamine + 0.254849 L-Glutamate + 0.59329 Glycine + 0.208303 GTP + 47.0666 H2O + 0.0917461 L-Histidine + 0.281354 L-Isoleucine + 0.189029 Potassium + 0.436303 L-Leucine + 0.332324 L-Lysine + 0.148832 L-Methionine + 0.00840103 Magnesium + 0.000215957 5,10-Methylenetetrahydrofolate + 0.000669178 Mn2+ + 9.68419e-05 Menaquinol 8 + 0.00177318 NAD+ + 0.000432883 NADP+ + 0.179414 L-Phenylalanine + 0.214074 L-Proline + 0.000215957 Pyridoxal 5'-phosphate + 0.000215957 Riboflavin + 0.208977 L-Serine + 0.004201 Sulfate + 0.000215957 5,6,7,8-Tetrahydrofolate + 0.000215957 Thiamine diphosphate + 0.245675 L-Threonine + 0.0550478 L-Tryptophan + 0.133541 L-Tyrosine + 0.0968419 Undecaprenyl-diphospho-N-acetylmuramoyl-(N-acetylglucosamine)-L-ala-D-glu-meso-2,6-diaminopimeloyl-D-ala-D-ala + 0.139553 UTP + 0.409798 L-Valine + 0.000330231 Zinc => 52.2462 ADP + 52.2462 H+ + 52.242 Phosphate + 0.749462 Diphosphate in the cytosol. Biomass reaction, no gene assigned.
- H2O + L Cystathionine => L-Homocysteine + Ammonium + Pyruvate in the cytosol. Cystathionine b lyase, encoded by WP_047184526.1.
- L-Homocysteine + L-Serine => H2O + L Cystathionine in the cytosol. Cystathionine b synthase, encoded by WP_047183998.1.
- CoA + Pyruvate + Ferredoxin (oxidized form 4:2) <=> Acetyl-CoA + CO2 + H+ + Ferredoxin (reduced form 4:2) in the cytosol. Pyruvate synthase, no gene assigned.
- Acetoacetyl-CoA + Acetyl-CoA + H2O => CoA + H+ + Hydroxymethylglutaryl CoA in the cytosol. Hydroxymethylglutaryl CoA synthase (ir) (EC 2.3.3.10), encoded by WP_060669323.1.
- 2 H+ + 2 NADPH + Hydroxymethylglutaryl CoA => CoA + 2 NADP+ + R Mevalonate in the cytosol. Hydroxymethylglutaryl CoA reductase (ir) (EC 1.1.1.34), encoded by WP_047184424.1.
- H+ + NADH + 2 NADP+ + Ferredoxin (reduced form 4:2) => NAD+ + 2 NADPH + Ferredoxin (oxidized form 4:2) in the cytosol. Ferredoxin : nadp reductase, encoded by WP_060668055.1.
- Acetoacetyl-CoA + H+ + NADH <=> NAD+ + S 3 Hydroxybutyryl CoA in the cytosol. 3 hydroxyacyl CoA dehydrogenase  acetoacetyl CoA, encoded by WP_047186667.1 or WP_060667548.1.
- S 3 Hydroxybutyryl CoA <=> Crotonoyl-CoA + H2O in the cytosol. 3 hydroxyacyl CoA dehydratase  3 hydroxybutanoyl CoA, encoded by WP_047183684.1 or WP_060669177.1.
- 5-Formamido-1-(5-phospho-D-ribosyl)imidazole-4-carboxamide => H2O + IMP in the cytosol. IMP cyclohydrolase (EC 3.5.4.10), encoded by WP_060668762.1.
- (S)-2-Acetolactate + H+ + NADPH => (R)-2,3-Dihydroxy-3-methylbutanoate + NADP+ in the cytosol. Acetohydroxy acid isomeroreductase (EC 1.1.1.86), encoded by WP_060667591.1.
- CoA + NAD+ + 2R 2 Methyl 3 oxopropanoate => CO2 + NADH + Propanoyl-CoA in the cytosol. Methylmalonate semialdehyde dehydrogenase, encoded by WP_060667755.1.
- H2O + 2-Oxopent-4-enoate => 4-Hydroxy-2-oxopentanoate in the cytosol. OP4ENH3 (EC 4.2.1.80), encoded by WP_060668577.1.
- 4-Hydroxy-2-oxopentanoate => Acetaldehyde + Pyruvate in the cytosol. HOPNTAL3 (EC 4.1.3.39), encoded by WP_060668575.1.
- 3-Phospho-D-glyceroyl phosphate + ADP <=> 3-Phospho-D-glycerate + ATP in the cytosol. Phosphoglycerate kinase, encoded by WP_060667571.1.
- 3-Phospho-D-glycerate <=> D-Glycerate 2-phosphate in the cytosol. Phosphoglycerate mutase (EC 5.4.2.12), encoded by WP_047184700.1 or WP_060668501.1.

Genes: WP_060668925.1, WP_060667848.1, WP_047184526.1, WP_047183998.1, WP_047183684.1, WP_060669177.1, WP_047183932.1, WP_060668415.1, WP_060668055.1, WP_010648781.1, WP_047186667.1, WP_060667548.1, WP_047184424.1, WP_060669323.1, WP_060668575.1, WP_060668762.1, WP_060667591.1, WP_060667755.1, WP_060668577.1, WP_060667571.1, WP_047184700.1, WP_060668501.1, WP_060668514.1